Glycine, serine, alanine, and threonine metabolism in Staphylococcus aureus subsp aureus CIG1835
Subsystem of AGORA2 Staphylococcus aureus subsp aureus CIG1835, a genome-scale metabolic model of Staphylococcus aureus subsp aureus CIG1835, version 2.01. It holds 22 reactions and 23 genes.

- L-aspartate + ATP -> 4-Phospho-L-aspartate + ADP in the cytosol. aspartate kinase, irreversible, encoded by 931441.3.1412.peg or 931441.3.1476.peg.
- L-Aspartate 4-semialdehyde + NADP+ + phosphate <-> 4-Phospho-L-aspartate + H+ + NADPH in the cytosol. aspartate-semialdehyde dehydrogenase (EC 1.2.1.11), encoded by 931441.3.1477_2.peg.
- Choline + NAD+ -> betaine aldehyde + H+ + NADH in the cytosol. choline dehydrogenase (EC 1.1.1.-, 1.1.1.1), encoded by DH60_RS04885.
- betaine aldehyde + H2O + NAD+ -> glycine betaine + 2 H+ + NADH in the cytosol. betaine-aldehyde dehydrogenase (EC 1.2.1.8), encoded by DH60_RS04890.
- betaine aldehyde + H2O + NADP+ -> glycine betaine + 2 H+ + NADPH in the cytosol. betaine-aldehyde dehydrogenase (EC 1.2.1.8), encoded by DH60_RS04890.
- H+ + 3-hydroxypyruvate + NADH <-> D-glycerate + NAD+ in the cytosol. glycerate dehydrogenase (EC 1.1.1.29), encoded by DH60_RS09135 or DH60_RS17130.
- H+ + 3-hydroxypyruvate + NADPH <-> D-glycerate + NADP+ in the cytosol. Glycerate dehydrogenase (NADP) (EC 1.1.1.79, 1.1.1.81), encoded by DH60_RS09135 or DH60_RS17130.
- L-homoserine + NAD+ <-> L-Aspartate 4-semialdehyde + H+ + NADH in the cytosol. homoserine dehydrogenase (NADH) (EC 1.1.1.3), encoded by 931441.3.1413.peg.
- L-homoserine + NADP+ <-> L-Aspartate 4-semialdehyde + H+ + NADPH in the cytosol. homoserine dehydrogenase (NADPH) (EC 1.1.1.3), encoded by 931441.3.1413.peg.
- ATP + L-homoserine -> ADP + H+ + O-phosphonato-L-homoserine(2-) in the cytosol. homoserine kinase (EC 2.7.1.39), encoded by 931441.3.1415_6.peg.
- H2O + O-phosphonato-L-homoserine(2-) -> phosphate + L-threonine in the cytosol. Threonine Synthase (EC 4.2.3.1), encoded by 931441.3.1414.peg.
- L-threonine -> Acetaldehyde + Glycine in the cytosol. Threonine aldolase, encoded by 931441.3.1401.peg.
- Glycine + H+ + Lipoylprotein -> S-Aminomethyldihydrolipoylprotein + CO2 in the cytosol. glycine-cleavage complex (EC 1.4.4.2), encoded by DH60_RS13275 or DH60_RS13280.
- S-Aminomethyldihydrolipoylprotein + 5,6,7,8-Tetrahydrofolate -> Dihydrolipolprotein + 5,10-Methylenetetrahydrofolate + Ammonium in the cytosol. glycine cleavage complex (EC 2.1.2.10), encoded by DH60_RS09010 and DH60_RS13285.
- Dihydrolipolprotein + NAD+ -> H+ + Lipoylprotein + NADH in the cytosol. glycine-cleavage complex (EC 1.8.1.4), encoded by (DH60_RS09010 and unknown gene) or (DH60_RS13280 and DH60_RS13275 and DH60_RS09010).
- L-serine + 5,6,7,8-Tetrahydrofolate <-> Glycine + H2O + 5,10-Methylenetetrahydrofolate in the cytosol. Glycine Hydroxymethyltransferase, Reversible (EC 2.1.2.1), encoded by 931441.3.2422.peg.
- Acetyl-CoA + Glycine -> L-2-amino-3-oxobutanoic acid + CoA in the cytosol. glycine C-acetyltransferase irreversible, encoded by 931441.3.707_4.peg.
- NAD+ + L-threonine -> L-2-amino-3-oxobutanoic acid + H+ + NADH in the cytosol. L-threonine dehydrogenase (EC 1.1.1.103), encoded by 931441.3.710.peg.
- L-threonine -> 2-Oxobutanoate + Ammonium in the cytosol. L-Threonine Deaminase (EC 4.3.1.19), encoded by 931441.3.1698_2.peg or 931441.3.2372_3.peg.
- 3-Phospho-D-glycerate + NAD+ <-> 3-phosphonatooxypyruvate(3-) + H+ + NADH in the cytosol. 3-Phospho-D-glycerateNAD+ 2-oxidoreductase (EC 1.1.1.95), encoded by 931441.3.2034.peg.
- 3-phosphonatooxypyruvate(3-) + L-glutamate -> 2-Oxoglutarate + O-Phospho-L-serine in the cytosol. Phosphoserine Transaminase (EC 2.6.1.52), encoded by 931441.3.2033_3.peg.
- H2O + O-Phospho-L-serine -> phosphate + L-serine in the cytosol. Phosphoserine Phosphatase (L-Serine) (EC 3.1.3.3), encoded by 931441.3.2035_4.peg.

Genes: 931441.3.1477_2.peg, 931441.3.1412.peg, 931441.3.1476.peg, DH60_RS04890, DH60_RS04885, DH60_RS13275, DH60_RS13280, DH60_RS09010, DH60_RS13285, 931441.3.2422.peg, 931441.3.707_4.peg, DH60_RS09135, DH60_RS17130, 931441.3.1413.peg, 931441.3.1415_6.peg, 931441.3.2034.peg, 931441.3.2033_3.peg, 931441.3.2035_4.peg, 931441.3.1401.peg, 931441.3.710.peg, 931441.3.1698_2.peg, 931441.3.2372_3.peg, 931441.3.1414.peg